Model Exported from COBRA Toolbox (Apolinario8/UC_projeto): Terpenoid backbone biosynthesis
Organism: an organism or community that the file does not name
3 reactions and 2 genes.
The model file names no subsystems; reactions are grouped by the subsystem or pathway that their identifiers have in BiGG, VMH, KEGG or MetaCyc, so a group may be only a fragment of its pathway.

reaction | equation | compartment | EC | gene rule | PMID
DEDOLDPS: dehydrodolichol diphosphate synthase | 7 Isopentenyl diphosphate + trans,trans,cis-Geranylgeranyl diphosphate -> Dehydrodolichol diphosphate + 7 Diphosphate | cytoplasm | - | COBRAProtein210 [genemark_Scaffold_366-abinit-gene-0.45] | -
DEDOLDPSAT: dehydrodolichol diphosphate saturase | Dehydrodolichol diphosphate + H+ + NADH -> Dolichyl diphosphate + NAD+ | cytoplasm | - | COBRAProtein752 [maker_Scaffold_504-augustus-gene-0.24] | -
HMGL: hydroxymethylglutaryl-coa lyase | Hydroxymethylglutaryl-CoA -> Acetoacetate + Acetyl-CoA + H+ | mitochondrion | 4.1.3.4 | - | -

Genes: COBRAProtein210, COBRAProtein752